EMBL GEMs Anaerofustis stercorihominis DSM 17244: Cysteine Metabolism
Organism: Anaerofustis stercorihominis DSM 17244
10 reactions and 6 genes.
The model file names no subsystems; reactions are grouped by the subsystem or pathway that their identifiers have in BiGG, VMH, KEGG or MetaCyc, so a group may be only a fragment of its pathway.

- Cys-Gly + H2O -> L-Cysteine + Glycine in the cytosol. Alanyl aminopeptidase (cys-gly) (EC 3.4.13.18), encoded by ANASTE_RS09715.
- O-Acetyl-L-serine + Reduced thioredoxin + Thiosulfate <-> Acetate + L-Cysteine + H+ + Sulfite + Oxidized thioredoxin in the cytosol. Cysteine synthase  Thiosulfate (EC 2.5.1.47, 2.5.1.49, 4.2.99.8), encoded by cysK.
- L-Cysteine + H2O -> Hydrogen sulfide + Ammonium + Pyruvate in the cytosol. Cysteine Desulfhydrase (EC 4.4.1.8), encoded by ANASTE_RS00490.
- O-Acetyl-L-serine + Hydrogen sulfide -> Acetate + L-Cysteine + H+ in the cytosol. Cysteine synthase (EC 2.5.1.65), encoded by cysK.
- L-Cysteine -> L-Alanine + Sulfur in the cytosol. Cysteine desulfurase, encoded by ANASTE_RS09715.
- 2-Oxoglutarate + L-Cysteine <-> L-Glutamate + Mercaptopyruvate in the cytosol. Cysteine transaminase (EC 2.6.1.3), encoded by ANASTE_RS05740.
- O-Acetyl-L-serine + Hydrogen sulfide -> Acetate + L-Cysteine in the cytosol. Cysteine synthase (EC 2.5.1.47, 2.5.1.65), encoded by cysK.
- ATP + GTP + H2O + Sulfate -> Adenosine 5'-phosphosulfate + GDP + Phosphate + Diphosphate in the cytosol. Sulfate adenyltransferase (EC 2.7.7.4), encoded by tuf.
- Acetyl-CoA + L-Serine <-> O-Acetyl-L-serine + CoA in the cytosol. Serine O-acetyltransferase (EC 2.3.1.30), encoded by ANASTE_RS03995.
- O-Acetyl-L-serine + Thiosulfate -> Acetate + S-Sulfo-L-cysteine in the cytosol. O-acetyl-L-serine sulfhydrylase (EC 2.5.1.47), encoded by cysK.

Genes: cysK, ANASTE_RS09715, ANASTE_RS00490, ANASTE_RS05740, tuf, ANASTE_RS03995